MGYG000309618.gff (ParkinsonLab/ChickenGIT_modeling): pyruvate fermentation to ethanol I
Organism: an organism or community that the file does not name
19 reactions and 2 genes.

- Pyruvate + CoA -> Acetyl-CoA + Formate in the cytosol. Acetyl-CoA:formate C-acetyltransferase (EC 2.3.1.54), encoded by MGYG000309618_2_90990_88771.
- NAD + Ethanol <-> H+ + NADH + Acetaldehyde in the cytosol. Ethanol:NAD+ oxidoreductase (EC 1.1.1.1), encoded by MGYG000309618_13_15826_16908.
- NAD + Glycerol <-> H+ + NADH + D-Glyceraldehyde in the cytosol. Glycerol:NAD+ oxidoreductase (EC 1.1.1.1), encoded by MGYG000309618_13_15826_16908.
- NAD + Retinol <-> H+ + NADH + Retinal in the cytosol. Retinol:NAD+ oxidoreductase (EC 1.1.1.1), encoded by MGYG000309618_13_15826_16908.
- H+ + NADH + Propanal <-> NAD + Optal in the cytosol. Propane-1,3-diol:NAD+ 1-oxidoreductase (EC 1.1.1.202), encoded by MGYG000309618_13_15826_16908.
- NAD + 2-phenylethanol <-> H+ + NADH + alpha-Tolualdehyde in the cytosol. Phenylethylalcohol:NAD+ oxidoreductase (EC 1.1.1.1), encoded by MGYG000309618_13_15826_16908.
- NAD + Tyrosol <-> H+ + NADH + 4-Hydroxyphenylacetaldehyde in the cytosol. 4-Hydroxyphenylethanol:NAD+ oxidoreductase (EC 1.1.1.1), encoded by MGYG000309618_13_15826_16908.
- NAD + 5beta-Cholestane-3alpha,7alpha,26-triol <-> H+ + NADH + 3alpha,7alpha-Dihydroxy-5beta-cholestan-26-al in the cytosol. rxn03282 (EC 1.1.1.1), encoded by MGYG000309618_13_15826_16908.
- NAD + 3,4-Dihydroxyphenylethyleneglycol <-> H+ + NADH + 3,4-Dihydroxymandelaldehyde in the cytosol. 3,4-Dihydroxyphenylethyleneglycol:NAD+ oxidoreductase (EC 1.1.1.1), encoded by MGYG000309618_13_15826_16908.
- NAD + Isoamyl alcohol <-> H+ + NADH + 3-Methylbutanal in the cytosol. 3-Methylbutanol:NAD(P) oxidoreductase (EC 1.1.1.1), encoded by MGYG000309618_13_15826_16908.
- NAD + 1-Naphthalenemethanol <-> H+ + NADH + 1-Naphthaldehyde in the cytosol. 1-hydroxymethylnaphthalene:NAD+ oxidoreductase (EC 1.1.1.1), encoded by MGYG000309618_13_15826_16908.
- NAD + (2-Naphthyl)methanol <-> H+ + NADH + 2-Naphthaldehyde in the cytosol. (2-naphthyl)methanol:NAD+ oxidoreductase (EC 1.1.1.1), encoded by MGYG000309618_13_15826_16908.
- CoA + 2-Oxobutyrate -> Formate + Propionyl-CoA in the cytosol. propanoyl-CoA:formate C-propanoyltransferase (EC 2.3.1.54), encoded by MGYG000309618_2_90990_88771.
- H+ + NADH + Chloral hydrate -> H2O + NAD + Trichloroethanol in the cytosol. Trichloroethanol:NAD+ oxidoreductase (EC 1.1.1.1), encoded by MGYG000309618_13_15826_16908.
- H+ + NADH + Aldophosphamide <-> NAD + Alcophosphamide in the cytosol. alcophosphamide:NAD+ oxidoreductase (EC 1.1.1.1), encoded by MGYG000309618_13_15826_16908.
- NAD + 2-Phenyl-1,3-propanediol monocarbamate <-> H+ + NADH + 3-Carbamoyl-2-phenylpropionaldehyde in the cytosol. 2-phenyl-1,3-propanediol monocarbamate:NAD+ oxidoreductase (EC 1.1.1.1), encoded by MGYG000309618_13_15826_16908.
- NAD + 4-Hydroxy-5-phenyltetrahydro-1,3-oxazin-2-one <-> H+ + NADH + 5-Phenyl-1,3-oxazinane-2,4-dione in the cytosol. 4-hydroxy-5-phenyltetrahydro-1,3-oxazin-2-one:NAD+ oxidoreductase (EC 1.1.1.1), encoded by MGYG000309618_13_15826_16908.
- NAD + trans-3-Chloro-2-propene-1-ol <-> H+ + NADH + 3-Chloroallyl aldehyde in the cytosol. trans-3-Chloro-2-propene-1-ol:NAD+ oxidoreductase (EC 1.1.1.1), encoded by MGYG000309618_13_15826_16908.
- NAD + cis-3-Chloro-2-propene-1-ol <-> H+ + NADH + cis-3-Chloroallyl aldehyde in the cytosol. cis-3-Chloro-2-propene-1-ol:NAD+ oxidoreductase (EC 1.1.1.1), encoded by MGYG000309618_13_15826_16908.